De Novo Triacylglycerol Biosynthesis TG(18:4(6Z,9Z,12Z,15Z)/20:5(5Z,8Z,11Z,14Z,17Z)/22:6(4Z,7Z,10Z,13Z,16Z,19Z)) (SMP0076134, PW077150)

Organism: Bos taurus
Category: Metabolic

Reactions and transport:
1. NADH + Dihydroxyacetone phosphate + Hydrogen Ion => NAD + Glycerol 3-phosphate; catalysed by Glycerol-3-phosphate dehydrogenase [NAD(+)], cytoplasmic (GPD1)
2. Glycerol 3-phosphate + Stearidonoyl-CoA => Coenzyme A + LPA(18:4(6Z,9Z,12Z,15Z)/0:0); catalysed by Dihydroxyacetone phosphate acyltransferase (GNPAT)
3. Transport: LPA(18:4(6Z,9Z,12Z,15Z)/0:0) [Mitochondrial Outer Membrane] => LPA(18:4(6Z,9Z,12Z,15Z)/0:0) [Endoplasmic Reticulum Membrane]
4. Eicosapentaenoyl-CoA + LPA(18:4(6Z,9Z,12Z,15Z)/0:0) => Coenzyme A + PA(18:4(6Z,9Z,12Z,15Z)/20:5(5Z,8Z,11Z,14Z,17Z)); catalysed by 1-acyl-sn-glycerol-3-phosphate acyltransferase alpha (AGPAT1)
5. PA(18:4(6Z,9Z,12Z,15Z)/20:5(5Z,8Z,11Z,14Z,17Z)) + Water => DG(18:4(6Z,9Z,12Z,15Z)/20:5(5Z,8Z,11Z,14Z,17Z)/0:0) + Phosphate; catalysed by Lipin 1 (LPIN1)
6. Docosahexaenoyl-CoA + DG(18:4(6Z,9Z,12Z,15Z)/20:5(5Z,8Z,11Z,14Z,17Z)/0:0) => Coenzyme A + TG(18:4(6Z,9Z,12Z,15Z)/20:5(5Z,8Z,11Z,14Z,17Z)/22:6(4Z,7Z,10Z,13Z,16Z,19Z)); catalysed by Diacylglycerol O-acyltransferase 1 (DGAT1)

Linked pathways:
Glycolysis via Dihydroxyacetone phosphate

Proteins:
Glycerol-3-phosphate dehydrogenase [NAD(+)], cytoplasmic (GPD1, Q5EA88); Dihydroxyacetone phosphate acyltransferase (GNPAT, A4IF87); Lipin 1 (LPIN1, E1BPE8); Diacylglycerol O-acyltransferase 1 (DGAT1, Q8MK44); 1-acyl-sn-glycerol-3-phosphate acyltransferase alpha (AGPAT1, Q95JH2)

Metabolites:
Coenzyme A; DG(18:4(6Z,9Z,12Z,15Z)/20:5(5Z,8Z,11Z,14Z,17Z)/0:0); Dihydroxyacetone phosphate; Docosahexaenoyl-CoA; Eicosapentaenoyl-CoA; Glycerol 3-phosphate; Hydrogen Ion; LPA(18:4(6Z,9Z,12Z,15Z)/0:0); NAD; NADH; PA(18:4(6Z,9Z,12Z,15Z)/20:5(5Z,8Z,11Z,14Z,17Z)); Phosphate; Stearidonoyl-CoA; TG(18:4(6Z,9Z,12Z,15Z)/20:5(5Z,8Z,11Z,14Z,17Z)/22:6(4Z,7Z,10Z,13Z,16Z,19Z)); Water

Summary:
A triglyceride (TG, triacylglycerol, TAG, or triacylglyceride) is an ester derived from glycerol and three fatty acids. Triglycerides are the main constituents of body fat in humans and other animals, as well as vegetable fat. They are also present in the blood to enable the bidirectional transference of adipose fat and blood glucose from the liver, and are a major component of human skin oils (Wikipedia). De novo biosynthesis of triglycerides is also known as the phosphatidic acid pathway, and it is mainly associated with the liver and adipose tissue. All membrane-localized enzymes are coloured dark green in the image. First, dihydroxyacetone phosphate (or glycerone phosphate) from glycolysis is used by the cytosolic enzyme glycerol-3-phosphate dehydrogenase [NAD(+)] to synthesize sn-glycerol 3-phosphate. Second, the mitochondrial outer membrane enzyme glycerol-3-phosphate acyltransferase esterifies an acyl-group to the sn-1 position of sn-glycerol 3-phosphate to form 1-acyl-sn-glycerol 3-phosphate (lysophosphatidic acid or LPA). The next three steps are localized to the endoplasmic reticulum membrane. The enzyme 1-acyl-sn-glycerol-3-phosphate acyltransferase converts LPA into phosphatidic acid (1,2-diacyl-sn-glycerol 3-phosphate) by esterifying an acyl-group to the sn-2 position of the glycerol backbone. Next, magnesium-dependent phosphatidate phosphatase catalyzes the conversion of phosphatidic acid into diacylglycerol. Last, the enzyme diacylglycerol O-acyltransferase synthesizes triacylglycerol from diacylglycerol and a fatty acyl-CoA.